Model Exported from COBRA Toolbox (emilpaulitz/PCM): MetaCyc:sucrose degradation III (sucrose invertase)
Organism: Arabidopsis thaliana
3 reactions and 6 genes.

1. ATP:D-glucose 6-phosphotransferase (R00299), EC 2.7.1.1, 2.7.1.2
   Adenosine 5-triphosphate + Glucose + H+, proton → Adenosine 5-diphosphate + D-Glucose 6-phosphate  (chloroplast)
   Genes: HXK3

2. ATP:D-fructose 6-phosphotransferase (R03920), EC 2.7.1.1, 2.7.1.4
   Adenosine 5-triphosphate + H+, proton + beta-D-Fructose ⇌ Adenosine 5-diphosphate + D-Fructose 6-phosphate  (chloroplast)
   Genes: HXK3 or AT1G66430 or lcl_NC_003070.9_prot_NP_564875.2_9966

3. alpha-D-Glucose 6-phosphate ketol-isomerase (R02740), EC 5.3.1.9
   alpha-D-Glucose 6-phosphate ⇌ D-Fructose 6-phosphate  (chloroplast)
   Genes: PGI1 or lcl_NC_003075.7_prot_NP_001078444.1_4396 or lcl_NC_003075.7_prot_NP_194193.2_4395